Path2Models BMID000000141018: Amino sugar and nucleotide sugar metabolism
Organism: Bifidobacterium longum subsp. longum KACC 91563
24 reactions and 26 genes.
The model assigns no subsystems; reactions are grouped by the KEGG pathway of their KEGG reaction, so a group may be only a fragment of its pathway. Arrows are two-way because the pipeline did not curate directions.

1. UDP-glucose 4-epimerase (MNXR55998_i), EC 5.1.3.2
   UDP-D-glucose(2-) <-> UDP-alpha-D-galactose  (intracellular)
   Genes: BLNIAS_00373 or BLNIAS_00453

2. UDP-glucose:alpha-D-galactose-1-phosphate uridylyltransferase (MNXR56013_i), EC 2.7.7.12
   alpha-D-galactose 1-phosphate(2-) + UDP-D-glucose(2-) <-> alpha-D-glucose 1-phosphate(2-) + UDP-alpha-D-galactose  (intracellular)
   Genes: BLNIAS_00372 or BLNIAS_02203

3. alpha-D-Glucose 1-phosphate 1,6-phosphomutase (MNXR34277_i), EC 5.4.2.10, 5.4.2.2, 5.4.2.5, 5.4.2.6, 5.4.2.8
   alpha-D-glucose 6-phosphate(2-) <-> alpha-D-glucose 1-phosphate(2-)  (intracellular)
   Genes: BLNIAS_00353

4. UTP:alpha-D-glucose-1-phosphate uridylyltransferase (MNXR37123_i), EC 2.7.7.9
   H(+) + diphosphate(3-) + UDP-D-glucose(2-) <-> H(+) + UTP (3-) + alpha-D-glucose 1-phosphate(2-)  (intracellular)
   Genes: BLNIAS_01400

5. ATP:alpha-D-glucose-1-phosphate adenylyltransferase (MNXR33815_i), EC 2.7.7.27
   H(+) + ATP + alpha-D-glucose 1-phosphate(2-) <-> diphosphate(3-) + ADP-D-glucose  (intracellular)
   Genes: BLNIAS_01643

6. UTP:N-acetyl-alpha-D-glucosamine-1-phosphate uridylyltransferase (MNXR5200_i), EC 2.7.7.23
   H(+) + diphosphate(3-) + UDP-N-acetyl-alpha-D-glucosamine(2-) <-> H(+) + UTP (3-) + N-acetyl-alpha-D-glucosamine 1-phosphate(2-)  (intracellular)
   Genes: BLNIAS_01813

7. Acetyl-CoA:D-glucosamine-1-phosphate N-acetyltransferase (MNXR2417_i), EC 2.3.1.157
   H(+) + CoA + N-acetyl-alpha-D-glucosamine 1-phosphate(2-) <-> acetyl-CoA(4-) + alpha-D-glucosamine 1-phosphate(1-)  (intracellular)
   Genes: BLNIAS_01813

8. acetyl-CoA:D-glucosamine-6-phosphate N-acetyltransferase (MNXR375_i), EC 2.3.1.4
   H(+) + CoA + N-acetyl-D-glucosamine 6-phosphate <-> acetyl-CoA(4-) + 2-ammonio-2-deoxy-D-glucopyranose 6-phosphate(1-)  (intracellular)
   Genes: BLNIAS_01023

9. L-glutamine:D-fructose-6-phosphate isomerase (deaminating) (MNXR37162_i), EC 2.6.1.16
   L-glutamine zwitterion + beta-D-fructofuranose 6-phosphate(2-) <-> 2-ammonio-2-deoxy-D-glucopyranose 6-phosphate(1-) + L-glutamate  (intracellular)
   Genes: BLNIAS_02142 or BLNIAS_01022 or BLNIAS_02951

10. D-glucosamine-6-phosphate aminohydrolase (ketol isomerizing) (MNXR37125_i), EC 3.5.99.6
   H2O + 2-ammonio-2-deoxy-D-glucopyranose 6-phosphate(1-) <-> NH4(+) + beta-D-fructofuranose 6-phosphate(2-)  (intracellular)
   Genes: BLNIAS_01022 or BLNIAS_02951 or BLNIAS_02142

11. alpha-D-Glucose 6-phosphate ketol-isomerase (MNXR35757_i), EC 5.3.1.9
   beta-D-fructofuranose 6-phosphate(2-) <-> alpha-D-glucose 6-phosphate(2-)  (intracellular)
   Genes: BLNIAS_02315

12. ATP:alpha-D-glucose 6-phosphotransferase (MNXR14890_i), EC 2.7.1.1, 2.7.1.2
   H(+) + alpha-D-glucose 6-phosphate(2-) + ADP <-> ATP + alpha-D-glucose  (intracellular)
   Genes: BLNIAS_00479 or BLNIAS_00781

13. Polyphosphate:D-glucose 6-phosphotransferase (MNXR14977_i), EC 2.7.1.63
   an oligophosphate + alpha-D-glucose <-> an oligophosphate + alpha-D-glucose 6-phosphate(2-)  (intracellular)
   Genes: BLNIAS_00781 or BLNIAS_00479

14. ATP:D-fructose 6-phosphotransferase (MNXR35952_i), EC 2.7.1.1, 2.7.1.4
   H(+) + ADP + beta-D-fructofuranose 6-phosphate(2-) <-> beta-D-fructofuranose + ATP  (intracellular)
   Genes: BLNIAS_01014

15. N-Acetyl-D-glucosamine-6-phosphate amidohydrolase (MNXR542_i), EC 3.5.1.25
   H2O + N-acetyl-D-glucosamine 6-phosphate <-> acetate + 2-ammonio-2-deoxy-D-glucopyranose 6-phosphate(1-)  (intracellular)
   Genes: BLNIAS_01023

16. D-Glucosamine 1-phosphate 1,6-phosphomutase (MNXR4183_i), EC 5.4.2.10, 5.4.2.2
   alpha-D-glucosamine 1-phosphate(1-) <-> 2-ammonio-2-deoxy-D-glucopyranose 6-phosphate(1-)  (intracellular)
   Genes: BLNIAS_02161

17. UTP:alpha-D-galactose-1-phosphate uridylyltransferase (MNXR55540_i), EC 2.7.7.10
   H(+) + diphosphate(3-) + UDP-alpha-D-galactose <-> H(+) + UTP (3-) + alpha-D-galactose 1-phosphate(2-)  (intracellular)
   Genes: BLNIAS_00372 or BLNIAS_02203

18. ATP:D-galactose 1-phosphotransferase (MNXR32659_i), EC 2.7.1.6
   H(+) + alpha-D-galactose 1-phosphate(2-) + ADP <-> ATP + D-galactopyranose  (intracellular)
   Genes: BLNIAS_02201

19. Phosphoenolpyruvate:UDP-N-acetyl-D-glucosamine 1-carboxyvinyl-transferase (MNXR55980_i), EC 2.5.1.7
   UDP-N-acetyl-alpha-D-glucosamine(2-) + phosphoenolpyruvate <-> UDP-N-acetyl-3-O-(1-carboxylatovinyl)-alpha-D-glucosamine + phosphate  (intracellular)
   Genes: BLNIAS_00145

20. UDP-N-acetylmuramate:NADP+ oxidoreductase (MNXR56251_i), EC 1.1.1.158
   H(+) + NADH(2-) + UDP-N-acetyl-3-O-(1-carboxylatovinyl)-alpha-D-glucosamine <-> UDP-N-acetyl-alpha-D-muramate + NAD(+)  (intracellular)
   Genes: BLNIAS_00248

21. UDP-N-acetylmuramate:NADP+ oxidoreductase (MNXR55988_i), EC 1.1.1.158
   H(+) + UDP-N-acetyl-3-O-(1-carboxylatovinyl)-alpha-D-glucosamine + NADPH <-> NADP(+) + UDP-N-acetyl-alpha-D-muramate  (intracellular)
   Genes: BLNIAS_00248

22. chitobiose N-acetylglucosaminohydrolase (MNXR5635_i), EC 3.2.1.52
   N,N'-diacetylchitobiose + H2O <-> 2 N-acetyl-D-glucosamine  (intracellular)
   Genes: BLNIAS_01906

23. D-xylose xylohydrolase (MNXR14817_i), EC 3.2.1.37
   H2O + 1,4-beta-D-Xylan <-> D-xylose + 1,4-beta-D-Xylan  (intracellular)
   Genes: BLNIAS_00511

24. alpha-L-arabinan arabinofuranohydrolase (MNXR14886_i), EC 3.2.1.55
   H2O + Arabinan <-> L-arabinopyranose + Arabinan  (intracellular)
   Genes: BLNIAS_00211 or BLNIAS_00326 or BLNIAS_02126 or BLNIAS_02682